Exchange and demand reactions in an organism or community that the file does not name
Subsystem of Skeletal Muscle ['T3(81360)'] (ACabbia/tissueModels-distance), a genome-scale metabolic model of an organism or community that the file does not name. It holds 149 reactions.

Boundary reactions, lysosome, leaves the system: protein-linked asparagine residue (N-glycosylation site).
Boundary reactions, endoplasmic reticulum, leaves the system: deacylated-(phosphoethanolaminyl-dimannosyl),(phosphoethanolaminyl)-mannosyl-glucosaminyl-acylphosphatidylinositol; deacylated-glycophosphatidylinositol (GPI)-anchored protein; O-phosphonatoethanaminium(1-); glycophosphatidylinositol (GPI) signal sequence (C-terminal peptide); phosphatidylethanolamine.
Boundary reactions, cytoplasm, leaves the system: spermine(4+); folic acid.
Boundary reactions, cytoplasm, both ways: L-citrulline; oleoyl-CoA(4-); 5(S)-HPETE(1-).
Boundary reactions, endoplasmic reticulum, both ways: acyl-GPI.
Boundary reactions, nucleus, leaves the system: gamma-aminobutyric acid.
Boundary reactions, extracellular space, both ways: 10-formyltetrahydrofolate(2-); 1-methylnicotinamide; 3,4-dihydroxyphenylethyleneglycol; 3',5'-cyclic GMP(1-); (S)-3-aminoisobutyric acid; (R)-3-aminoisobutyric acid; 1-methyl-4-imidazoleacetic acid; 17beta-hydroxy-5alpha-androstan-3-one; 5alpha-Dihydrotestosterone glucuronide; alpha-GalNAc-(1->3)-[alpha-Fuc-(1->2)]-beta-Gal-(1->3)-alpha-GalNAc-(1->3)-[alpha-Fuc-(1->2)]-beta-Gal-(1->4)-beta-GlcNAc-(1->3)-beta-Gal-(1->4)-beta-Glc-(1->1')-Cer; Type IIIAb; ADP(3-); all-cis-docosa-7,10,13,16-tetraenoic acid; beta-alanine; androsterone; androsterone 3-glucosiduronic acid; arachidate; arachidonate; L-ascorbate; ATP(4-); (+)-alpha-tocopherol; bilirubin(2-); 3',5'-cyclic AMP(1-); beta-carotene; chitin; (7Z,10Z,13Z,16Z,19Z)-docosapentaenoic acid; carbon monoxide; creatine; N-acylsphingosine 1-phosphate(2-); (4Z,7Z,10Z,13Z,16Z,19Z)-docosahexaenoate; hydrogen cyanide; diglyceride; (4Z,7Z,10Z,13Z,16Z)-docosa-4,7,10,13,16-pentaenoic acid; dehydroascorbide(1-); all-cis-icosa-8,11,14-trienoate; 2,6 dimethylheptanoyl carnitine; icosatetraenoic acid; elaidate; Lea glycolipid; alpha-Neu5Ac-(2->3)-beta-D-Gal (1->4)-[alpha-L-Fuc-(1->3)]-beta-D-GlcNAc-(1->3)-beta-D-Gal-(1->4)-beta-D-Glc-(1<->1')-Cer; alpha-L-Fuc-(1->2)-beta-D-Gal-(1->4)-[alpha-L-Fuc-(1->3)]-beta-D-GlcNAc-(1->3)-beta-D-Gal-(1->4)-beta-D-Glc-(1->1')-Cer; Leb glycolipid; Lacto-N-fucopentaosyl III ceramide; fucosyl galactosylgloboside; (Gal)4 (Glc)1 (GlcNAc)2 (LFuc)1 (Cer)1; alpha-D-Gal-(1->3)-beta-D-Gal-(1->4)-[alpha-L-Fuc-(1->3)]-beta-D-GlcNAc-(1->3)-[alpha-D-Gal-(1->3)-beta-D-Gal-(1->4)-[alpha-L-Fuc-(1->3)]-beta-D-GlcNAc-(1->6)]-beta-D-Gal-(1->4)-beta-D-GlcNAc-(1->3)-beta-D-Gal-(1->4)-beta-D-Glc-(1<->1')-Cer; L-gamma-glutamyl-L-alanine; glycerate; alpha-Neu5Ac-(2->8)-alpha-Neu5Ac-(2->3)-beta-Gal-(1->3)-beta-GalNAc-(1->4)-[alpha-Neu5Ac-(2->3)]-beta-Gal-(1->4)-beta-Glc-(1<->1')-Cer; palmitoleate; cerotate; margarate; iodide; leukotriene A4(1-); leukotriene B4(1-); leukotriene C4(2-); lignocerate; 1-lysophosphatidylcholine; monoglyceride; L-Metanephrine; N-Acetyl-beta-D-glucosaminyl-1,2-alpha-D-mannosyl-1,3-(N-acetyl-beta-D-glucosaminyl-1,2-alpha-D-mannosyl-1,6)-(N-acetyl-beta-D-glucosaminyl-1,4)-beta-D-mannosyl-1,4-N-acetyl-beta-D-glucosaminyl-R; noradrenaline; (15Z)-tetracosenoate; superoxide; octanoate; phosphatidylcholine; phosphatidylethanolamine; phosphatidylglycerol(1-); N(2)-phenylacetyl-L-glutaminate; phylloquinone; phytanate; phosphatidyl-L-serine(1-); pentadecanoic acid; All-trans-Retinol; fatty acid anion; sphinganine 1-phosphate(1-); sphingosine 1-phosphate(1-); all-cis-octadeca-6,9,12,15-tetraenoic acid; triglyceride; thiocyanate; (6Z,9Z,12Z,15Z,18Z,21Z)-tetracosahexaenoate; (6Z,9Z,12Z,15Z,18Z)-tetracosapentaenoate; all-cis-5,8,11,14,17-icosapentaenoate; testosterone; testosterone 17-glucosiduronic acid; 7,9-dihydro-1H-purine-2,6,8(3H)-trione; UTP(4-); trans-vaccenate; calciol; 16-hydroxypalmitate; cholesterol ester; 7alpha,26-dihydroxycholesterol; uroporphyrinogen I(8-); coproporphyrinogen I(4-); L-citrulline; N,N'-diacetylchitobiose; maltoheptaose; 3-hydroxy butyryl carnitine; 3-hydroxydodecanoylcarnitine; 3-hydroxydecanoylcarnitine; 3-hydroxyhexadecenoylcarnitine; 3-hydroxyhexadecanoylcarnitine; 3-hydroxy-isovaleryl carnitine; 3-hydroxyoctadecadienoylcarnitine; 3-hydroxyoctadecanoyl carnitine; 3-hydroxy-octadecenoyl carnitine; 3-hydroxy-tetradecanoyl carnitine; 3-hydroxy tetradecenoyl-7-carnitine; 3-hydroxy trans7,10-hexadecadienoyl carnitine; 3-hydroxy trans5,8tetradecadienoyl carnitine; O-butanoylcarnitine; tiglyl carnitine; glutaryl carnitine; O-hexanoylcarnitine; O-octanoyl-L-carnitine; erucic acid; behenate; isovaleryl carnitine; O-tetradecanoyl-L-carnitine; decanoate; trans-4-hydroxy-L-proline; cobamamide; S-sulfo-L-cysteine; FMN(3-); coenzyme Q10; ubiquinol-10; 4-methyl-2-oxopentanoate; 5-oxoprolinate; dCMP(2-); 3'-S-hydroxy-pravastatin; 3'-S-hydroxy-pravastatin-tetranor; deoxy-fluvastatin-dinor; N-desisopropyl-fluvastatin; trans-lactone-fluvastatin; hexanoate; D-glucopyranose.